# De Novo Triacylglycerol Biosynthesis TG(18:1(9Z)/22:0/18:1(9Z)) (SMP0155043)

Organism: Bos taurus
Category: Metabolite Pathway / Metabolic
Propagated by homology from SMP0022212

## Summary
A triglyceride (TG, triacylglycerol, TAG, or triacylglyceride) is an ester derived from glycerol and three fatty acids. Triglycerides are the main constituents of body fat in humans and other animals, as well as vegetable fat. They are also present in the blood to enable the bidirectional transference of adipose fat and blood glucose from the liver, and are a major component of human skin oils. (Wikipedia) De novo biosynthesis of triglycerides is also known as the phosphatidic acid pathway, and it is mainly associated with the liver and adipose tissue. All membrane-localized enzymes are coloured dark green in the image. First, dihydroxyacetone phosphate (or glycerone phosphate) from glycolysis is used by the cytosolic enzyme glycerol-3-phosphate dehydrogenase [NAD(+)] to synthesize sn-glycerol 3-phosphate. Second, the mitochondrial outer membrane enzyme glycerol-3-phosphate acyltransferase esterifies an acyl-group to the sn-1 position of sn-glycerol 3-phosphate to form 1-acyl-sn-glycerol 3-phosphate (lysophosphatidic acid or LPA). The next three steps are localized to the endoplasmic reticulum membrane. The enzyme 1-acyl-sn-glycerol-3-phosphate acyltransferase converts LPA into phosphatidic acid (1,2-diacyl-sn-glycerol 3-phosphate) by esterifying an acyl-group to the sn-2 position of the glycerol backbone. Next, magnesium-dependent phosphatidate phosphatase catalyzes the conversion of phosphatidic acid into diacylglycerol. Last, the enzyme diacylglycerol O-acyltransferase synthesizes triacylglycerol from diacylglycerol and a fatty acyl-CoA.

## Proteins
Glycerol-3-phosphate dehydrogenase [NAD(+)], cytoplasmic (GPD1, Q5EA88)

## Metabolites
Coenzyme A; DG(18:1(9Z)/22:0/0:0); Dihydroxyacetone phosphate; Docosanoyl-CoA; Glycerol 3-phosphate; Hydrogen Ion; LysoPA(18:1(9Z)/0:0); NAD; NADH; Oleoyl-CoA; PA(18:1(9Z)/22:0); Phosphate; TG(18:1(9Z)/22:0/18:1(9Z)); Water

## Reactions among these elements
1. Dihydroxyacetone phosphate + NADH => Glycerol 3-phosphate + NAD; catalysed by Glycerol-3-phosphate dehydrogenase [NAD(+)], cytoplasmic (GPD1)
2. Oleoyl-CoA + Glycerol 3-phosphate => Coenzyme A + LysoPA(18:1(9Z)/0:0); catalysed by Glycerol-3-phosphate acyltransferase (GNPAT), glycerol-3-phosphate acyltransferase
3. LysoPA(18:1(9Z)/0:0) + Docosanoyl-CoA => Coenzyme A + PA(18:1(9Z)/22:0); catalysed by 1-Acyl-sn-glycerol-3-phosphate acyltransferase (AGPAT1)
4. PA(18:1(9Z)/22:0) + Water => DG(18:1(9Z)/22:0/0:0) + Phosphate; catalysed by Phosphatidate phosphatase
5. DG(18:1(9Z)/22:0/0:0) + Oleoyl-CoA => TG(18:1(9Z)/22:0/18:1(9Z)) + Coenzyme A; catalysed by Diacylglycerol O-acyltransferase

## References
PMID 16305752, PMID 16276094, PMID 11860120, PMID 19393038, PMID 11827942, PMID 12077321